Pyrimidine metabolism in an organism or community that the file does not name
Subsystem of workspaceWorkingMsiModel25Aug (franciscozorrilla/Chalmers-iGEM2018), a genome-scale metabolic model of an organism or community that the file does not name. It holds 18 reactions.

reaction | equation | compartment | EC | gene rule | PMID
ATP:UDP phosphotransferase | ATP + UDP <-> ADP + UTP | system | 2.7.4.6 | - | -
CTP synthase (NH3) | ATP + Ammonium + UTP -> ADP + CTP + Phosphate | system | 6.3.4.2 | - | -
ribonucleoside-triphosphate reductase (UTP) | Reduced thioredoxin + UTP -> dUTP + H2O + Oxidized thioredoxin | system | 1.17.4.2 | - | -
dUTP nucleotidohydrolase | dUTP + H2O -> dUMP + Diphosphate | system | 3.6.1.19, 3.6.1.23 | - | - Closed in the default model.
thymidylate synthase | dUMP + 5,10-Methylenetetrahydrofolate -> 7,8-Dihydrofolate + dTMP | system | 2.1.1.45 | - | -
dTDP phosphohydrolase | H2O + dTDP <-> dTMP + Phosphate | system | 3.6.1.5 | - | -
ATP:deoxyuridine 5'-phosphotransferase | ATP + Deoxyuridine <-> ADP + dUMP | system | 2.7.1.21 | - | -
dCMP deaminase | dUMP + Ammonium <-> dCMP + H2O | system | 3.5.4.12 | - | -
thioredoxin reductase (NADPH) | NADPH + Oxidized thioredoxin -> NADP+ + Reduced thioredoxin | system | 1.8.1.9 | - | -
ATP:dTDP phosphotransferase | ATP + dTDP <-> ADP + dTTP | system | 2.7.4.6 | - | -
DNA polymerase III complex | dTTP <-> dCTP | system | 2.7.7.7 | - | -
carbamoyl-phosphate synthase (glutamine-hydrolysing) | 2 ATP + CO2 + L-Glutamine + 2 H2O -> 2 ADP + Carbamoyl phosphate + L-Glutamate + Phosphate | system | 6.3.5.5 | - | -
aspartate carbamoyltransferase | L-Aspartate + Carbamoyl phosphate -> N-Carbamoyl-L-aspartate + Phosphate | system | 2.1.3.2 | - | -
ATP:cytidine 5'-phosphotransferase | ATP + Cytidine <-> ADP + CMP | system | 2.7.1.48 | - | -
Uridine:phosphate alpha-D-ribosyltransferase | Phosphate + Uridine <-> alpha-D-Ribose 1-phosphate + Uracil | system | 2.4.2.3 | - | -
dihydroorotic acid (Ortate) | (S)-Dihydroorotate + Fumarate -> Orotate + Succinate | system | 1.3.98.1 | - | -
Orotidine-5'-phosphate:diphosphate phospho-alpha-D-ribosyl-transferase | Orotate + 5-Phospho-alpha-D-ribose 1-diphosphate -> Diphosphate + Orotidine 5'-phosphate | system | 2.4.2.10 | - | -
orotidine-5'-phosphate carboxy-lyase (UMP-forming) | Orotidine 5'-phosphate -> CO2 + UMP | system | 4.1.1.23 | - | -